Reactions with no subsystem in Achromobacter xylosoxidans
Subsystem of Achromobacter xylosoxidans GCA_013413495.1 (cristalzucsd/Achromobacter_xylosoxidans), a genome-scale metabolic model of Achromobacter xylosoxidans. It holds 19 reactions and 9 genes.

1. Superoxide dismutase, EC 1.15.1.1
   2 H+ + 2 Superoxide anion => O2 + Hydrogen peroxide  (periplasm)
   Genes: G_NYS12091__46__1 [NYS12091.1] or G_NYS12091__46__1 [NYS12091.1] or G_NYS11665__46__1 [NYS11665.1] or G_NYS14834__46__1 [NYS14834.1]
   Rhea 20696, 20699; KEGG R00275; MetaNetX MNXR104498

2. DsbC:glutathione thiotransferase
   Protein disulfide isomerase II (oxidized) + 2 Reduced glutathione => Protein disulfide isomerase II (reduced) + Oxidized glutathione  (periplasm)
   Genes: G_NYS14293__46__1 [NYS14293.1]
   MetaNetX MNXR97793

3. Aminopeptidase
   H2O + L alanylglycine <=> L-Alanine + Glycine  (cytoplasm)

4. E. coli biomass objective function (iML1515) - core - with 75.37 GAM estimate
   0.000714625 10-Formyltetrahydrofolate [cytoplasm] + 0.000714625 Pyridoxal 5'-phosphate [cytoplasm] + 0.000492846 Two disacharide linked murein units, tripeptide crosslinked tetrapeptide (A2pm->D-ala) (middle of chain) [periplasm] + 0.192098 L-Threonine [cytoplasm] + 0.000714625 Reduced glutathione [cytoplasm] + 0.000714625 Thiamine diphosphate [cytoplasm] + 0.000255337 Nickel [cytoplasm] + 0.000546247 Manganese [cytoplasm] + 2.24322e-05 Molybdopterin guanine dinucleotide [cytoplasm] + 0.000714625 Siroheme [cytoplasm] + 0.279582 L-Serine [cytoplasm] + 0.176177 CTP [cytoplasm] + 0.000894083 Acetyl-CoA [cytoplasm] + 0.237993 L-Arginine [cytoplasm] + 0.315858 L-Aspartate [cytoplasm] + 0.00109567 Two linked disacharide tripeptide murein units (uncrosslinked, middle of chain) [periplasm] + 0.000714625 5-Methyltetrahydrofolate [cytoplasm] + 0.00586762 NAD+ [cytoplasm] + 0.00685773 Magnesium [cytoplasm] + 0.438244 L-Methionine [cytoplasm] + 0.010287 Ammonium [cytoplasm] + 0.000714625 Chorismate [cytoplasm] + 0.000269566 Zinc [cytoplasm] + 0.000714625 Ubiquinol-8 [cytoplasm] + 0.550902 L-Tyrosine [cytoplasm] + 0.0116256 L-Cysteine [cytoplasm] + 0.000714625 S-Adenosyl-L-methionine [cytoplasm] + 0.280834 L-Tryptophan [cytoplasm] + 0.111063 L-Lysine [cytoplasm] + 75.4606 ATP [cytoplasm] + 0.000714625 5,6,7,8-Tetrahydrofolate [cytoplasm] + 0.0197853 DTTP [cytoplasm] + 0.126409 Phosphatidylethanolamine (dihexadecanoyl, n-C16:0) [periplasm] + 0.0303372 Phosphatidylglycerol (dihexadecanoyl, n-C16:0) [periplasm] + 0.302691 Glycogen [cytoplasm] + 0.0417704 DCTP [cytoplasm] + 0.00842653 Cardiolipin (tetrahexadecanoyl, n-C16:0) [periplasm] + 0.000282021 Cardiolipin (tetraoctadec-11-enoyl, n-C18:1) [periplasm] + 0.00423127 Phosphatidylethanolamine (dioctadec-11-enoyl, n-C18:1) [periplasm] + 1.97629e-05 Co2+ [cytoplasm] + 0.0834495 UTP [cytoplasm] + 0.154303 Potassium [cytoplasm] + 0.00530832 Fe2+ [cytoplasm] + 0.0197611 DATP [cytoplasm] + 0.00143246 NADP+ [cytoplasm] + 0.169985 L-Glutamate [cytoplasm] + 0.385286 L-Isoleucine [cytoplasm] + 0.000714625 Heme O [cytoplasm] + 0.00438347 Two linked disacharide tetrapeptide murein units (uncrosslinked, middle of chain) [periplasm] + 0.0839953 L-Glutamine [cytoplasm] + 0.00101551 Phosphatidylglycerol (dioctadec-11-enoyl, n-C18:1) [periplasm] + 0.00617235 Iron (Fe3+) [cytoplasm] + 2.24322e-05 Molybdopterin cytosine dinucleotide [cytoplasm] + 0.166992 L-Alanine [cytoplasm] + 0.537977 L-Phenylalanine [cytoplasm] + 0.000714625 5,10-Methylenetetrahydrofolate [cytoplasm] + 0.000560476 Copper [cytoplasm] + 0.000176253 Undecaprenyl diphosphate [cytoplasm] + 0.0152015 KDO(2)-lipid IV(A) [extracellular] + 70.457 H2O [cytoplasm] + 0.00411464 Calcium [cytoplasm] + 0.0813022 Glycine [cytoplasm] + 9.93425e-05 Malonyl CoA [cytoplasm] + 0.00443805 Two disacharide linked murein units, tetrapeptide corsslinked tetrapeptide (A2pm->D-ala) (middle of chain) [periplasm] + 0.00411464 Chloride [cytoplasm] + 0.00802618 Phosphatidylethanolamine (dihexadec-9enoyl, n-C16:1) [periplasm] + 0.00822014 L-Histidine [cytoplasm] + 2.05534e-05 [2Fe-2S] iron-sulfur cluster [cytoplasm] + 0.000714625 Riboflavin [cytoplasm] + 0.00192628 Phosphatidylglycerol (dihexadec-9-enoyl, n-C16:1) [periplasm] + 0.00342926 Sulfate [cytoplasm] + 0.106617 Putrescine [cytoplasm] + 0.17603 GTP [cytoplasm] + 6.4092e-06 Biotin [cytoplasm] + 0.000714625 Protoheme [cytoplasm] + 0.00107354 NADPH [cytoplasm] + 0.241178 L-Valine [cytoplasm] + 0.319096 L-Proline [cytoplasm] + 5.53361e-06 Molybdate [cytoplasm] + 0.000205534 [4Fe-4S] iron-sulfur cluster [cytoplasm] + 0.000144207 NADH [cytoplasm] + 0.00184585 CoA [cytoplasm] + 0.192098 L-Asparagine [cytoplasm] + 0.315858 L-Leucine [cytoplasm] + 0.00054824 Three disacharide linked murein units (tetrapeptide crosslinked tetrapeptide (A2pm->D-ala) & tetrapeptide corsslinked tetrapeptide (A2pm->D-ala)) (middle of chain) [periplasm] + 0.0417354 DGTP [cytoplasm] + 0.000714625 FAD [cytoplasm] + 0.000314051 Succinyl-CoA [cytoplasm] + 0.000535079 Cardiolipin (tetrahexadec-9-enoyl, n-C16:1) [periplasm] => 75.3772 H+ [cytoplasm] + 75.3772 ADP [cytoplasm] + 75.3741 Phosphate [cytoplasm] + 0.642056 Diphosphate [cytoplasm]

5. Aminopeptidase
   H2O + Ala Gln <=> L-Glutamine + L-Alanine  (cytoplasm)

6. Aminopeptidase
   H2O + Ala L glu L <=> L-Glutamate + L-Alanine  (cytoplasm)

7. Aminopeptidase
   H2O + Ala His <=> L-Alanine + L-Histidine  (cytoplasm)

8. Aminopeptidase
   H2O + Ala Leu <=> L-Alanine + L-Leucine  (cytoplasm)

9. Aminopeptidase
   H2O + Ala L Thr L <=> L-Threonine + L-Alanine  (cytoplasm)

10. Aminopeptidase
   H2O + Met L ala L <=> L-Methionine + L-Alanine  (cytoplasm)

11. E. coli biomass objective function (iML1515) - WT - with 75.37 GAM estimate
   0.000223 10-Formyltetrahydrofolate [cytoplasm] + 0.000223 Pyridoxal 5'-phosphate [cytoplasm] + 0.000605 Two disacharide linked murein units, tripeptide crosslinked tetrapeptide (A2pm->D-ala) (middle of chain) [periplasm] + 0.246506 L-Threonine [cytoplasm] + 0.000223 Adenosylcobalamin [cytoplasm] + 0.000223 Reduced glutathione [cytoplasm] + 0.000223 Thiamine diphosphate [cytoplasm] + 0.000307 Nickel [cytoplasm] + 0.000658 Manganese [cytoplasm] + 7e-06 Molybdopterin guanine dinucleotide [cytoplasm] + 0.000223 Siroheme [cytoplasm] + 0.209684 L-Serine [cytoplasm] + 0.129799 CTP [cytoplasm] + 0.000279 Acetyl-CoA [cytoplasm] + 0.28742 L-Arginine [cytoplasm] + 0.234232 L-Aspartate [cytoplasm] + 0.001345 Two linked disacharide tripeptide murein units (uncrosslinked, middle of chain) [periplasm] + 0.000223 5-Methyltetrahydrofolate [cytoplasm] + 0.001787 NAD+ [cytoplasm] + 0.008253 Magnesium [cytoplasm] + 0.149336 L-Methionine [cytoplasm] + 0.012379 Ammonium [cytoplasm] + 0.000223 Chorismate [cytoplasm] + 0.000324 Zinc [cytoplasm] + 0.000223 Ubiquinol-8 [cytoplasm] + 0.133993 L-Tyrosine [cytoplasm] + 0.088988 L-Cysteine [cytoplasm] + 0.000223 S-Adenosyl-L-methionine [cytoplasm] + 0.055234 L-Tryptophan [cytoplasm] + 0.333448 L-Lysine [cytoplasm] + 75.5522 ATP [cytoplasm] + 0.000223 5,6,7,8-Tetrahydrofolate [cytoplasm] + 0.024805 DTTP [cytoplasm] + 0.044164 Phosphatidylethanolamine (dihexadecanoyl, n-C16:0) [periplasm] + 0.010599 Phosphatidylglycerol (dihexadecanoyl, n-C16:0) [periplasm] + 0.154187 Glycogen [cytoplasm] + 0.025612 DCTP [cytoplasm] + 0.002944 Cardiolipin (tetrahexadecanoyl, n-C16:0) [periplasm] + 0.00118 Cardiolipin (tetraoctadec-11-enoyl, n-C18:1) [periplasm] + 0.008151 Core oligosaccharide lipid A [extracellular] + 0.017704 Phosphatidylethanolamine (dioctadec-11-enoyl, n-C18:1) [periplasm] + 2.4e-05 Co2+ [cytoplasm] + 0.140101 UTP [cytoplasm] + 0.18569 Potassium [cytoplasm] + 0.006388 Fe2+ [cytoplasm] + 0.024805 DATP [cytoplasm] + 0.000112 NADP+ [cytoplasm] + 0.255712 L-Glutamate [cytoplasm] + 0.006744 Spermidine [cytoplasm] + 0.282306 L-Isoleucine [cytoplasm] + 0.000223 Heme O [cytoplasm] + 0.005381 Two linked disacharide tetrapeptide murein units (uncrosslinked, middle of chain) [periplasm] + 0.255712 L-Glutamine [cytoplasm] + 0.004249 Phosphatidylglycerol (dioctadec-11-enoyl, n-C18:1) [periplasm] + 0.007428 Iron (Fe3+) [cytoplasm] + 7e-06 Molybdopterin cytosine dinucleotide [cytoplasm] + 0.499149 L-Alanine [cytoplasm] + 0.180021 L-Phenylalanine [cytoplasm] + 0.000223 5,10-Methylenetetrahydrofolate [cytoplasm] + 0.000223 2-Demethylmenaquinol 8 [cytoplasm] + 0.000674 Copper [cytoplasm] + 3e-06 Lipoate (protein bound) [cytoplasm] + 5.5e-05 Undecaprenyl diphosphate [cytoplasm] + 70.0288 H2O [cytoplasm] + 0.004952 Calcium [cytoplasm] + 0.595297 Glycine [cytoplasm] + 3.1e-05 Malonyl CoA [cytoplasm] + 0.005448 Two disacharide linked murein units, tetrapeptide corsslinked tetrapeptide (A2pm->D-ala) (middle of chain) [periplasm] + 0.000223 Menaquinol 8 [cytoplasm] + 0.004952 Chloride [cytoplasm] + 0.03435 Phosphatidylethanolamine (dihexadec-9enoyl, n-C16:1) [periplasm] + 0.092056 L-Histidine [cytoplasm] + 2.5e-05 [2Fe-2S] iron-sulfur cluster [cytoplasm] + 0.000223 Riboflavin [cytoplasm] + 0.008244 Phosphatidylglycerol (dihexadec-9-enoyl, n-C16:1) [periplasm] + 0.004126 Sulfate [cytoplasm] + 0.03327 Putrescine [cytoplasm] + 0.209121 GTP [cytoplasm] + 2e-06 Biotin [cytoplasm] + 0.000223 Protoheme [cytoplasm] + 0.000335 NADPH [cytoplasm] + 0.411184 L-Valine [cytoplasm] + 0.214798 L-Proline [cytoplasm] + 7e-06 Molybdate [cytoplasm] + 0.000248 [4Fe-4S] iron-sulfur cluster [cytoplasm] + 4.5e-05 NADH [cytoplasm] + 0.000168 CoA [cytoplasm] + 0.234232 L-Asparagine [cytoplasm] + 0.437778 L-Leucine [cytoplasm] + 0.000223 Enterochelin [cytoplasm] + 0.000673 Three disacharide linked murein units (tetrapeptide crosslinked tetrapeptide (A2pm->D-ala) & tetrapeptide corsslinked tetrapeptide (A2pm->D-ala)) (middle of chain) [periplasm] + 0.025612 DGTP [cytoplasm] + 0.000223 FAD [cytoplasm] + 9.8e-05 Succinyl-CoA [cytoplasm] + 0.00229 Cardiolipin (tetrahexadec-9-enoyl, n-C16:1) [periplasm] => 75.3772 H+ [cytoplasm] + 75.3772 ADP [cytoplasm] + 75.3732 Phosphate [cytoplasm] + 0.749831 Diphosphate [cytoplasm]

12. Aminopeptidase
   H2O + Gly Met <=> L-Methionine + Glycine  (cytoplasm)

13. Aminopeptidase
   H2O + Gly Gln <=> L-Glutamine + Glycine  (cytoplasm)

14. Glutaredoxin reductase, EC 1.8.4.2
   2 Reduced glutathione + Glutaredoxin (oxidized) => Glutaredoxin (reduced) + Oxidized glutathione  (cytoplasm)
   Genes: G_NYS15030__46__1 [NYS15030.1]
   MetaNetX MNXR100431

15. DsbD reductase
   Fused thiol:disulfide interchange protein (oxidized) + Reduced thioredoxin => Fused thiol:disulfide interchange protein (reduced) + Oxidized thioredoxin  (cytoplasm)
   Genes: G_NYS16521__46__1 [NYS16521.1] and G_NYS15030__46__1 [NYS15030.1]
   MetaNetX MNXR97794

16. NADH peroxidase, EC 1.11.1.1
   H+ + Hydrogen peroxide + NADH => NAD+ + 2 H2O  (cytoplasm)
   Genes: G_NYS16263__46__1 [NYS16263.1]
   Rhea 18510, 18511; KEGG R00090; MetaNetX MNXR101879

17. DsbG:glutathione thiotransferase
   Periplasmic disulfide isomerase/thiol-disulphide oxidase (oxidized) + 2 Reduced glutathione => Oxidized glutathione + Periplasmic disulfide isomerase/thiol-disulphide oxidase (reduced)  (periplasm)
   Genes: G_NYS14681__46__1 [NYS14681.1]
   MetaNetX MNXR97795

18. Pyruvate oximation
   Pyruvate + H+ + Hydroxylamine => H2O + Pyruvic oxime  (periplasm)
   Genes: none (spontaneous)

19. Pyruvic oxime dioxygenase
   O2 + Pyruvic oxime => Pyruvate + 2 H+ + Nitrite  (periplasm)
   Genes: G_NYS15277__46__1 [NYS15277.1]

Genes: G_NYS12091__46__1, G_NYS11665__46__1, G_NYS14834__46__1, G_NYS14293__46__1, G_NYS15277__46__1, G_NYS15030__46__1, G_NYS16521__46__1, G_NYS16263__46__1, G_NYS14681__46__1